iCN718 strain model 470.3358: Lysine degradation
Organism: Acinetobacter baumannii strain 470.3358
5 reactions and 4 genes.

1. OGDE1
   2 Oxoadipate + Lipoamide C8H15NOS2 => S-Glutaryldihydrolipoamide + CO2  (cytosol)
   Genes: ABAYE0780

2. Glutaryl CoAdihydrolipoamide S succinyltransferase, EC 2.3.1.61
   S-Glutaryldihydrolipoamide + CoA <=> Dihydrolipoamide C8H17NOS2 + Glutaryl-CoA mitochondria  (cytosol)
   Genes: ABAYE0781

3. GCDH
   Glutaryl-CoA mitochondria <=> Crotonoyl-CoA + CO2  (cytosol)
   Genes: ABAYE3097

4. ABSD
   L-Lysine + NADPH + O2 <=> NADP+ + Nhlys  (cytosol)
   Genes: ABAYE1094

5. ALDH_1
   H2O + (S)-Methylmalonate semialdehyde + NAD+ <=> 2 H+ + Methylmalonate + NADH  (cytosol)

Genes: ABAYE0780, ABAYE0781, ABAYE3097, ABAYE1094